One subsystem of AGORA2 Staphylococcus aureus subsp aureus 21195, a genome-scale metabolic model of Staphylococcus aureus subsp aureus 21195, version 2.01: 9 reactions and 9 genes.

1. tRNA uracil 4-sulfurtransferase
   Adenylyl-[ThiS protein] + S-sulfanylcysteine-[IscS protein] + Nicotinamide adenine dinucleotide phosphate - reduced <-> AMP + HS-[IscS protein] + Nicotinamide adenine dinucleotide phosphate + Thiocarboxy-[ThiS protein]  (cytosol)
   Genes: 904728.3.2453_21.peg

2. thiazole phosphate synthesis
   ATP + L-cysteine + 1-deoxy-D-xylulose 5-phosphate + L-tyrosine -> 4-Hydroxy-benzyl alcohol + 4-Methyl-5-(2-phosphoethyl)-thiazole + L-alanine + AMP + Carbon dioxide + Water + proton + Diphosphate  (cytosol)
   Genes: SA21195_RS09355 and unknown genes

3. thiamine-phosphate diphosphorylase, EC 2.5.1.3
   2-Methyl-4-amino-5-hydroxymethylpyrimidine diphosphate + 4-Methyl-5-(2-phosphoethyl)-thiazole + proton -> Diphosphate + Thiamin monophosphate  (cytosol)
   Genes: SA21195_RS08265

4. Thiamine-phosphate diphosphorylase
   2-Methyl-4-amino-5-hydroxymethylpyrimidine diphosphate + 4-Methyl-5-[2-(phosphonooxy)ethyl]-1,3-thiazole-2-carboxylate + 2 proton <-> Carbon dioxide + Diphosphate + Thiamin monophosphate  (cytosol)
   Genes: 904728.3.825_5.peg

5. Thiamin Pyrophosphokinase (Ec 2.7.6.2)
   ATP + Thiamin -> AMP + proton + Thiamine diphosphate  (cytosol)
   Genes: SA21195_RS05110

6. thiaminase, EC 3.5.99.2
   Water + Thiamin -> 4-Amino-5-hydroxymethyl-2-methylpyrimidine + 4-Methyl-5-(2-hydroxyethyl)-thiazole + proton  (cytosol)
   Genes: SA21195_RS08280

7. hydroxymethylpyrimidine kinase (ATP), EC 2.7.1.49
   4-Amino-5-hydroxymethyl-2-methylpyrimidine + ATP -> 4-Amino-2-methyl-5-phosphomethylpyrimidine + ADP + proton  (cytosol)
   Genes: SA21195_RS08275

8. phosphomethylpyrimidine kinase, EC 2.7.4.7
   4-Amino-2-methyl-5-phosphomethylpyrimidine + ATP -> 2-Methyl-4-amino-5-hydroxymethylpyrimidine diphosphate + ADP  (cytosol)
   Genes: 904728.3.827_18.peg

9. hydroxyethylthiazole kinase, EC 2.7.1.50
   4-Methyl-5-(2-hydroxyethyl)-thiazole + ATP -> 4-Methyl-5-(2-phosphoethyl)-thiazole + ADP + proton  (cytosol)
   Genes: SA21195_RS08270

Genes: SA21195_RS08270, SA21195_RS08275, 904728.3.827_18.peg, 904728.3.2453_21.peg, SA21195_RS09355, SA21195_RS05110, SA21195_RS08280, SA21195_RS08265, 904728.3.825_5.peg

Subsystem: Thiamine metabolism